A KEGG organism pathway
Organism: Streptococcus pyogenes HSC5 (serotype M14) (Prokaryotes > Bacteria > Bacilli > Streptococcus)
Derived from the reference map by orthology, which does not show that the pathway is active here.
Only part of this genome's gene assignments is listed here.

## Genes
L897_02015: large subunit ribosomal protein L1 [K02863]
L897_04100: large subunit ribosomal protein L10 [K02864]
L897_02010: large subunit ribosomal protein L11 [K02867]
L897_08260: large subunit ribosomal protein L13 [K02871]
L897_00435: large subunit ribosomal protein L14 [K02874]
L897_00480: large subunit ribosomal protein L15 [K02876]
L897_00420: large subunit ribosomal protein L16 [K02878]
L897_00520: large subunit ribosomal protein L17 [K02879]
L897_00465: large subunit ribosomal protein L18 [K02881]
rplS (L897_02955): large subunit ribosomal protein L19 [K02884]
L897_03290: large subunit ribosomal protein L20 [K02887]
L897_03350: large subunit ribosomal protein L21 [K02888]
L897_00410: large subunit ribosomal protein L22 [K02890]
L897_00395: large subunit ribosomal protein L23 [K02892]
L897_00440: large subunit ribosomal protein L24 [K02895]
L897_03360: large subunit ribosomal protein L27 [K02899]
L897_08030: large subunit ribosomal protein L28 [K02902]
L897_00425: large subunit ribosomal protein L29 [K02904]
L897_00385: large subunit ribosomal protein L3 [K02906]
L897_00475: large subunit ribosomal protein L30 [K02907]
rpmE2 (L897_02930): large subunit ribosomal protein L31 [K02909]
L897_09030: large subunit ribosomal protein L32 [K02911]
L897_01205: large subunit ribosomal protein L34 [K02914]
rpmI (L897_03285): large subunit ribosomal protein L35 [K02916]
L897_00500: large subunit ribosomal protein L36 [K02919]
L897_00390: large subunit ribosomal protein L4 [K02926]
L897_00445: large subunit ribosomal protein L5 [K02931]
L897_00460: large subunit ribosomal protein L6 [K02933]
rplL (L897_04105): large subunit ribosomal protein L7/L12 [K02935]
L897_09120: large subunit ribosomal protein L9 [K02939]
rpsA (L897_03755): small subunit ribosomal protein S1 [K02945]
L897_00380: small subunit ribosomal protein S10 [K02946]
L897_00510: small subunit ribosomal protein S11 [K02948]
L897_01300: small subunit ribosomal protein S12 [K02950]
L897_00505: small subunit ribosomal protein S13 [K02952]
rpsN (L897_00450): small subunit ribosomal protein S14 [K02954]
L897_07960: small subunit ribosomal protein S14 [K02954]
L897_08350: small subunit ribosomal protein S15 [K02956]
rpsP (L897_03425): small subunit ribosomal protein S16 [K02959]
L897_00430: small subunit ribosomal protein S17 [K02961]
L897_07780: small subunit ribosomal protein S18 [K02963]
L897_00405: small subunit ribosomal protein S19 [K02965]
L897_08850: small subunit ribosomal protein S2 [K02967]
L897_04680: small subunit ribosomal protein S20 [K02968]
L897_03170: small subunit ribosomal protein S21 [K02970]
L897_00415: small subunit ribosomal protein S3 [K02982]
L897_09105: small subunit ribosomal protein S4 [K02986]
L897_00470: small subunit ribosomal protein S5 [K02988]
L897_07790: small subunit ribosomal protein S6 [K02990]
L897_01305: small subunit ribosomal protein S7 [K02992]
L897_00455: small subunit ribosomal protein S8 [K02994]
L897_08255: small subunit ribosomal protein S9 [K02996]

This pathway is Ribosome - Streptococcus pyogenes HSC5 (serotype M14).
KEGG pathway spyh03010
Class: Genetic Information Processing > Translation
